One subsystem of 127 (SBRG/bigg_models), a genome-scale metabolic model of an organism or community that the file does not name: 18 reactions and 4 genes.

1. 3 Phospho D glycerate transport via diffusion extracellular to periplasm
   3-Phospho-D-glycerate [extracellular] <=> 3-Phospho-D-glycerate [periplasm]
   Genes: ECBD_3378 or ECBD_2247 or ompC

2. Citrate transport via diffusion extracellular to periplasm
   Isocitrate [extracellular] <=> Isocitrate [periplasm]
   Genes: ECBD_3378 or ECBD_2247 or ompC

3. L cystine transport via diffusion extracellular to periplasm
   L-Cystine [extracellular] <=> L-Cystine [periplasm]
   Genes: ECBD_3378 or ECBD_2247 or ompC

4. Oxaloacetate transport via diffusion extracellular to periplasm, EC 5.3.2.2
   Oxaloacetate [extracellular] <=> Oxaloacetate [periplasm]
   Genes: ECBD_2247 or ECBD_3378 or ompC

5. Tetrathionate transport via diffusion extracellular to periplasm
   Tetrathionate [extracellular] <=> Tetrathionate [periplasm]
   Genes: ECBD_3378 or ECBD_2247 or ompC

6. Salmochelin SX via diffusion extracellular to periplasm
   Salmochelin-SX [extracellular] <=> Salmochelin-SX [periplasm]
   Genes: ECBD_3378 or ECBD_2247 or ompC

7. Cisaconitat transport via diffusion extracellular to periplasm
   cis-Aconitate [extracellular] <=> cis-Aconitate [periplasm]
   Genes: ECBD_3378 or ECBD_2247 or ompC

8. Aminoimidazole riboside transport via diffusion extracellular to periplasm
   Aminoimidazole-riboside [extracellular] <=> Aminoimidazole-riboside [periplasm]
   Genes: ECBD_3378 or ECBD_2247 or ompC

9. Deoxyribose transport via diffusion extracellular to periplasm
   2-Deoxy-D-ribose [extracellular] <=> 2-Deoxy-D-ribose [periplasm]
   Genes: ECBD_3378 or ECBD_2247 or ompC

10. AEP transport via diffusion extracellular to periplasm
   2-Aminoethylphosphonate [extracellular] <=> 2-Aminoethylphosphonate [periplasm]
   Genes: ECBD_3378 or ECBD_2247 or ompC

11. D Tagatose transport via diffusion extracellular to periplasm
   D-Tagatose [extracellular] <=> D-Tagatose [periplasm]
   Genes: ECBD_3378 or ECBD_2247 or ompC

12. D Glycerate 2 phosphate transport via diffusion extracellular to periplasm
   D-Glycerate-2-phosphate [extracellular] <=> D-Glycerate-2-phosphate [periplasm]
   Genes: ECBD_3378 or ECBD_2247 or ompC

13. Formamide transport via diffusion extracellular to periplasm
   Formamide [extracellular] <=> Formamide [periplasm]
   Genes: ECBD_3378 or ECBD_2247 or ompC

14. Cellobiose transport transport via diffusion extracellular to periplasm
   cellobiose [extracellular] <=> Cellobiose [periplasm]
   Genes: ECBD_3378 or ECBD_2666 or ECBD_2247 or ompC

15. Raffinose transport transport via diffusion extracellular to periplasm
   Raffinose [extracellular] <=> Raffinose [periplasm]
   Genes: ECBD_3378 or ECBD_2666 or ECBD_2247 or ompC

16. 3 hydroxyphenylacetic acid transport via diffusion extracellular to periplasm
   3 Hydroxyphenylacetic acid [extracellular] <=> 3 Hydroxyphenylacetic acid [periplasm]
   Genes: ECBD_3378 or ECBD_2666 or ECBD_2247 or ompC

17. D Galactosamine transport transport via diffusion extracellular to periplasm
   D Galactosamine [extracellular] <=> D Galactosamine [periplasm]
   Genes: ECBD_3378 or ECBD_2666 or ECBD_2247 or ompC

18. Salicin transport transport via diffusion extracellular to periplasm
   Salicin [extracellular] <=> Salicin [periplasm]
   Genes: ECBD_3378 or ECBD_2666 or ECBD_2247 or ompC

Genes: ECBD_3378, ECBD_2247, ompC, ECBD_2666

Subsystem: Transport Outer Membrane Porin